Inositol phosphate metabolism in an organism or community that the file does not name
Subsystem of FNEF8-bin_25_2 (celawson87/reverseEcology), a genome-scale metabolic model of an organism or community that the file does not name. It holds 4 reactions and 3 genes.
The model file names no subsystems; reactions are grouped by the subsystem or pathway that their identifiers have in BiGG, VMH, KEGG or MetaCyc, so a group may be only a fragment of its pathway.

1. 1D myo Inositol 1 phosphate phosphohydrolase (rxn00881_c), EC 3.1.3.25
   H2O + Inositol 1-phosphate → Phosphate + L-Inositol  (cytosol)
   Genes: FNEF8-bin_25_2_._CDS_._6652

2. myo inositol hexakisphosphate 4 phosphohydrolase (rxn02418_c), EC 3.1.3.26, 3.1.3.62
   H2O + Phytate ⇌ Phosphate + H+ + Inositol 1,2,3,5,6-pentakisphosphate  (cytosol)
   Genes: FNEF8-bin_25_2_._CDS_._7111

3. 1D myo Inositol 4 phosphate phosphohydrolase (rxn00882_c), EC 3.1.3.25
   H2O + Inositol 4-phosphate → Phosphate + L-Inositol  (cytosol)
   Genes: FNEF8-bin_25_2_._CDS_._6652

4. ATP:1D-myo-inositol-1,4,5-trisphosphate 3-phosphotransferase (rxn02460_c), EC 2.7.1.127
   ATP + Ins(1,4,5)P3 ⇌ ADP + Inositol 1,3,4,5-tetrakisphosphate  (cytosol)
   Genes: FNEF8-bin_25_2_._CDS_._8092